One subsystem of Path2Models BMID000000142029, a genome-scale metabolic model of Shewanella baltica (strain OS678): 23 reactions and 4451 genes (part 5 of 7).
The model assigns no subsystems; reactions are grouped by the KEGG pathway of their KEGG reaction, so a group may be only a fragment of its pathway. Arrows are two-way because the pipeline did not curate directions.

(continued) or MetaCyc_GJDB_12_MONOMER_2617 or MetaCyc_GJDB_12_MONOMER_2618 or MetaCyc_GJDB_12_MONOMER_2619 or MetaCyc_GJDB_12_MONOMER_2620 or MetaCyc_GJDB_12_MONOMER_2621 or MetaCyc_GJDB_12_MONOMER_2622 or MetaCyc_GJDB_12_MONOMER_2623 or MetaCyc_GJDB_12_MONOMER_2624 or MetaCyc_GJDB_12_MONOMER_2625 or MetaCyc_GJDB_12_MONOMER_2626 or MetaCyc_GJDB_12_MONOMER_2627 or MetaCyc_GJDB_12_MONOMER_2628 or MetaCyc_GJDB_12_MONOMER_2629 or MetaCyc_GJDB_12_MONOMER_2630 or MetaCyc_GJDB_12_MONOMER_2631 or MetaCyc_GJDB_12_MONOMER_2632 or MetaCyc_GJDB_12_MONOMER_2633 or MetaCyc_GJDB_12_MONOMER_2634 or MetaCyc_GJDB_12_MONOMER_2635 or MetaCyc_GJDB_12_MONOMER_2636 or MetaCyc_GJDB_12_MONOMER_2637 or MetaCyc_GJDB_12_MONOMER_2638 or MetaCyc_GJDB_12_MONOMER_2639 or MetaCyc_GJDB_12_MONOMER_2640 or MetaCyc_GJDB_12_MONOMER_2641 or MetaCyc_GJDB_12_MONOMER_2642 or MetaCyc_GJDB_12_MONOMER_2643 or MetaCyc_GJDB_12_MONOMER_2644 or MetaCyc_GJDB_12_MONOMER_2645 or MetaCyc_GJDB_12_MONOMER_2646 or MetaCyc_GJDB_12_MONOMER_2647 or MetaCyc_GJDB_12_MONOMER_2648 or MetaCyc_GJDB_12_MONOMER_2649 or MetaCyc_GJDB_12_MONOMER_2650 or MetaCyc_GJDB_12_MONOMER_2651 or MetaCyc_GJDB_12_MONOMER_2652 or MetaCyc_GJDB_12_MONOMER_2653 or MetaCyc_GJDB_12_MONOMER_2654 or MetaCyc_GJDB_12_MONOMER_2655 or MetaCyc_GJDB_12_MONOMER_2656 or MetaCyc_GJDB_12_MONOMER_2657 or MetaCyc_GJDB_12_MONOMER_2658 or MetaCyc_GJDB_12_MONOMER_2659 or MetaCyc_GJDB_12_MONOMER_2660 or MetaCyc_GJDB_12_MONOMER_2661 or MetaCyc_GJDB_12_MONOMER_2662 or MetaCyc_GJDB_12_MONOMER_2663 or MetaCyc_GJDB_12_MONOMER_2664 or MetaCyc_GJDB_12_MONOMER_2665 or MetaCyc_GJDB_12_MONOMER_2666 or MetaCyc_GJDB_12_MONOMER_2667 or MetaCyc_GJDB_12_MONOMER_2668 or MetaCyc_GJDB_12_MONOMER_2669 or MetaCyc_GJDB_12_MONOMER_2670 or MetaCyc_GJDB_12_MONOMER_2671 or MetaCyc_GJDB_12_MONOMER_2672 or MetaCyc_GJDB_12_MONOMER_2673 or MetaCyc_GJDB_12_MONOMER_2674 or MetaCyc_GJDB_12_MONOMER_2675 or MetaCyc_GJDB_12_MONOMER_2676 or MetaCyc_GJDB_12_MONOMER_2677 or MetaCyc_GJDB_12_MONOMER_2678 or MetaCyc_GJDB_12_MONOMER_2679 or MetaCyc_GJDB_12_MONOMER_2680 or MetaCyc_GJDB_12_MONOMER_2681 or MetaCyc_GJDB_12_MONOMER_2682 or MetaCyc_GJDB_12_MONOMER_2683 or MetaCyc_GJDB_12_MONOMER_2684 or MetaCyc_GJDB_12_MONOMER_2685 or MetaCyc_GJDB_12_MONOMER_2686 or MetaCyc_GJDB_12_MONOMER_2687 or MetaCyc_GJDB_12_MONOMER_2688 or MetaCyc_GJDB_12_MONOMER_2689 or MetaCyc_GJDB_12_MONOMER_2690 or MetaCyc_GJDB_12_MONOMER_2691 or MetaCyc_GJDB_12_MONOMER_2692 or MetaCyc_GJDB_12_MONOMER_2693 or MetaCyc_GJDB_12_MONOMER_2694 or MetaCyc_GJDB_12_MONOMER_2695 or MetaCyc_GJDB_12_MONOMER_2696 or MetaCyc_GJDB_12_MONOMER_2697 or MetaCyc_GJDB_12_MONOMER_2698 or MetaCyc_GJDB_12_MONOMER_2699 or MetaCyc_GJDB_12_MONOMER_2700 or MetaCyc_GJDB_12_MONOMER_2701 or MetaCyc_GJDB_12_MONOMER_2702 or MetaCyc_GJDB_12_MONOMER_2703 or MetaCyc_GJDB_12_MONOMER_2704 or MetaCyc_GJDB_12_MONOMER_2705 or MetaCyc_GJDB_12_MONOMER_2706 or MetaCyc_GJDB_12_MONOMER_2707 or MetaCyc_GJDB_12_MONOMER_2708 or MetaCyc_GJDB_12_MONOMER_2709 or MetaCyc_GJDB_12_MONOMER_2710 or MetaCyc_GJDB_12_MONOMER_2711 or MetaCyc_GJDB_12_MONOMER_2712 or MetaCyc_GJDB_12_MONOMER_2713 or MetaCyc_GJDB_12_MONOMER_2714 or MetaCyc_GJDB_12_MONOMER_2715 or MetaCyc_GJDB_12_MONOMER_2716 or MetaCyc_GJDB_12_MONOMER_2717 or MetaCyc_GJDB_12_MONOMER_2718 or MetaCyc_GJDB_12_MONOMER_2719 or MetaCyc_GJDB_12_MONOMER_2720 or MetaCyc_GJDB_12_MONOMER_2721 or MetaCyc_GJDB_12_MONOMER_2722 or MetaCyc_GJDB_12_MONOMER_2723 or MetaCyc_GJDB_12_MONOMER_2724 or MetaCyc_GJDB_12_MONOMER_2725 or MetaCyc_GJDB_12_MONOMER_2726 or MetaCyc_GJDB_12_MONOMER_2727 or MetaCyc_GJDB_12_MONOMER_2728 or MetaCyc_GJDB_12_MONOMER_2729 or MetaCyc_GJDB_12_MONOMER_2730 or MetaCyc_GJDB_12_MONOMER_2731 or MetaCyc_GJDB_12_MONOMER_2732 or MetaCyc_GJDB_12_MONOMER_2733 or MetaCyc_GJDB_12_MONOMER_2734 or MetaCyc_GJDB_12_MONOMER_2735 or MetaCyc_GJDB_12_MONOMER_2736 or MetaCyc_GJDB_12_MONOMER_2737 or MetaCyc_GJDB_12_MONOMER_2738 or MetaCyc_GJDB_12_MONOMER_2739 or MetaCyc_GJDB_12_MONOMER_2740 or MetaCyc_GJDB_12_MONOMER_2741 or MetaCyc_GJDB_12_MONOMER_2742 or MetaCyc_GJDB_12_MONOMER_2743 or MetaCyc_GJDB_12_MONOMER_2744 or MetaCyc_GJDB_12_MONOMER_2745 or MetaCyc_GJDB_12_MONOMER_2746 or MetaCyc_GJDB_12_MONOMER_2747 or MetaCyc_GJDB_12_MONOMER_2748 or MetaCyc_GJDB_12_MONOMER_2749 or MetaCyc_GJDB_12_MONOMER_2750 or MetaCyc_GJDB_12_MONOMER_2751 or MetaCyc_GJDB_12_MONOMER_2752 or MetaCyc_GJDB_12_MONOMER_2753 or MetaCyc_GJDB_12_MONOMER_2754 or MetaCyc_GJDB_12_MONOMER_2755 or MetaCyc_GJDB_12_MONOMER_2756 or MetaCyc_GJDB_12_MONOMER_2757 or MetaCyc_GJDB_12_MONOMER_2758 or MetaCyc_GJDB_12_MONOMER_2759 or MetaCyc_GJDB_12_MONOMER_2760 or MetaCyc_GJDB_12_MONOMER_2761 or MetaCyc_GJDB_12_MONOMER_2762 or MetaCyc_GJDB_12_MONOMER_2763 or MetaCyc_GJDB_12_MONOMER_2764 or MetaCyc_GJDB_12_MONOMER_2765 or MetaCyc_GJDB_12_MONOMER_2766 or MetaCyc_GJDB_12_MONOMER_2767 or MetaCyc_GJDB_12_MONOMER_2768 or MetaCyc_GJDB_12_MONOMER_2769 or MetaCyc_GJDB_12_MONOMER_2770 or MetaCyc_GJDB_12_MONOMER_2771 or MetaCyc_GJDB_12_MONOMER_2772 or MetaCyc_GJDB_12_MONOMER_2773 or MetaCyc_GJDB_12_MONOMER_2774 or MetaCyc_GJDB_12_MONOMER_2775 or MetaCyc_GJDB_12_MONOMER_2776 or MetaCyc_GJDB_12_MONOMER_2777 or MetaCyc_GJDB_12_MONOMER_2778 or MetaCyc_GJDB_12_MONOMER_2779 or MetaCyc_GJDB_12_MONOMER_2780 or MetaCyc_GJDB_12_MONOMER_2781 or MetaCyc_GJDB_12_MONOMER_2782 or MetaCyc_GJDB_12_MONOMER_2783 or MetaCyc_GJDB_12_MONOMER_2784 or MetaCyc_GJDB_12_MONOMER_2785 or MetaCyc_GJDB_12_MONOMER_2786 or MetaCyc_GJDB_12_MONOMER_2787 or MetaCyc_GJDB_12_MONOMER_2788 or MetaCyc_GJDB_12_MONOMER_2789 or MetaCyc_GJDB_12_MONOMER_2790 or MetaCyc_GJDB_12_MONOMER_2791 or MetaCyc_GJDB_12_MONOMER_2792 or MetaCyc_GJDB_12_MONOMER_2793 or MetaCyc_GJDB_12_MONOMER_2794 or MetaCyc_GJDB_12_MONOMER_2795 or MetaCyc_GJDB_12_MONOMER_2796 or MetaCyc_GJDB_12_MONOMER_2797 or MetaCyc_GJDB_12_MONOMER_2798 or MetaCyc_GJDB_12_MONOMER_2799 or MetaCyc_GJDB_12_MONOMER_2800 or MetaCyc_GJDB_12_MONOMER_2801 or MetaCyc_GJDB_12_MONOMER_2802 or MetaCyc_GJDB_12_MONOMER_2803 or MetaCyc_GJDB_12_MONOMER_2804 or MetaCyc_GJDB_12_MONOMER_2805 or MetaCyc_GJDB_12_MONOMER_2806 or MetaCyc_GJDB_12_MONOMER_2807 or MetaCyc_GJDB_12_MONOMER_2808 or MetaCyc_GJDB_12_MONOMER_2809 or MetaCyc_GJDB_12_MONOMER_2810 or MetaCyc_GJDB_12_MONOMER_2811 or MetaCyc_GJDB_12_MONOMER_2812 or MetaCyc_GJDB_12_MONOMER_2813 or MetaCyc_GJDB_12_MONOMER_2814 or MetaCyc_GJDB_12_MONOMER_2815 or MetaCyc_GJDB_12_MONOMER_2816 or MetaCyc_GJDB_12_MONOMER_2817 or MetaCyc_GJDB_12_MONOMER_2818 or MetaCyc_GJDB_12_MONOMER_2819 or MetaCyc_GJDB_12_MONOMER_2820 or MetaCyc_GJDB_12_MONOMER_2821 or MetaCyc_GJDB_12_MONOMER_2822 or MetaCyc_GJDB_12_MONOMER_2823 or MetaCyc_GJDB_12_MONOMER_2824 or MetaCyc_GJDB_12_MONOMER_2825 or MetaCyc_GJDB_12_MONOMER_2826 or MetaCyc_GJDB_12_MONOMER_2827 or MetaCyc_GJDB_12_MONOMER_2828 or MetaCyc_GJDB_12_MONOMER_2829 or MetaCyc_GJDB_12_MONOMER_2830 or MetaCyc_GJDB_12_MONOMER_2831 or MetaCyc_GJDB_12_MONOMER_2832 or MetaCyc_GJDB_12_MONOMER_2833 or MetaCyc_GJDB_12_MONOMER_2834 or MetaCyc_GJDB_12_MONOMER_2835 or MetaCyc_GJDB_12_MONOMER_2836 or MetaCyc_GJDB_12_MONOMER_2837 or MetaCyc_GJDB_12_MONOMER_2838 or MetaCyc_GJDB_12_MONOMER_2839 or MetaCyc_GJDB_12_MONOMER_2840 or MetaCyc_GJDB_12_MONOMER_2841 or MetaCyc_GJDB_12_MONOMER_2842 or MetaCyc_GJDB_12_MONOMER_2843 or MetaCyc_GJDB_12_MONOMER_2844 or MetaCyc_GJDB_12_MONOMER_2845 or MetaCyc_GJDB_12_MONOMER_2846 or MetaCyc_GJDB_12_MONOMER_2847 or MetaCyc_GJDB_12_MONOMER_2848 or MetaCyc_GJDB_12_MONOMER_2849 or MetaCyc_GJDB_12_MONOMER_2850 or MetaCyc_GJDB_12_MONOMER_2851 or MetaCyc_GJDB_12_MONOMER_2852 or MetaCyc_GJDB_12_MONOMER_2853 or MetaCyc_GJDB_12_MONOMER_2854 or MetaCyc_GJDB_12_MONOMER_2855 or MetaCyc_GJDB_12_MONOMER_2856 or MetaCyc_GJDB_12_MONOMER_2857 or MetaCyc_GJDB_12_MONOMER_2858 or MetaCyc_GJDB_12_MONOMER_2859 or MetaCyc_GJDB_12_MONOMER_2860 or MetaCyc_GJDB_12_MONOMER_2861 or MetaCyc_GJDB_12_MONOMER_2862 or MetaCyc_GJDB_12_MONOMER_2863 or MetaCyc_GJDB_12_MONOMER_2864 or MetaCyc_GJDB_12_MONOMER_2865 or MetaCyc_GJDB_12_MONOMER_2866 or MetaCyc_GJDB_12_MONOMER_2867 or MetaCyc_GJDB_12_MONOMER_2868 or MetaCyc_GJDB_12_MONOMER_2869 or MetaCyc_GJDB_12_MONOMER_2870 or MetaCyc_GJDB_12_MONOMER_2871 or MetaCyc_GJDB_12_MONOMER_2872 or MetaCyc_GJDB_12_MONOMER_2873 or MetaCyc_GJDB_12_MONOMER_2874 or MetaCyc_GJDB_12_MONOMER_2875 or MetaCyc_GJDB_12_MONOMER_2876 or MetaCyc_GJDB_12_MONOMER_2877 or MetaCyc_GJDB_12_MONOMER_2878 or MetaCyc_GJDB_12_MONOMER_2879 or MetaCyc_GJDB_12_MONOMER_2880 or MetaCyc_GJDB_12_MONOMER_2881 or MetaCyc_GJDB_12_MONOMER_2882 or MetaCyc_GJDB_12_MONOMER_2883 or MetaCyc_GJDB_12_MONOMER_2884 or MetaCyc_GJDB_12_MONOMER_2885 or MetaCyc_GJDB_12_MONOMER_2886 or MetaCyc_GJDB_12_MONOMER_2887 or MetaCyc_GJDB_12_MONOMER_2888 or MetaCyc_GJDB_12_MONOMER_2889 or MetaCyc_GJDB_12_MONOMER_2890 or MetaCyc_GJDB_12_MONOMER_2891 or MetaCyc_GJDB_12_MONOMER_2892 or MetaCyc_GJDB_12_MONOMER_2893 or MetaCyc_GJDB_12_MONOMER_2894 or MetaCyc_GJDB_12_MONOMER_2895 or MetaCyc_GJDB_12_MONOMER_2896 or MetaCyc_GJDB_12_MONOMER_2897 or MetaCyc_GJDB_12_MONOMER_2898 or MetaCyc_GJDB_12_MONOMER_2899 or MetaCyc_GJDB_12_MONOMER_2900 or MetaCyc_GJDB_12_MONOMER_2901 or MetaCyc_GJDB_12_MONOMER_2902 or MetaCyc_GJDB_12_MONOMER_2903 or MetaCyc_GJDB_12_MONOMER_2904 or MetaCyc_GJDB_12_MONOMER_2905 or MetaCyc_GJDB_12_MONOMER_2906 or MetaCyc_GJDB_12_MONOMER_2907 or MetaCyc_GJDB_12_MONOMER_2908 or MetaCyc_GJDB_12_MONOMER_2909 or MetaCyc_GJDB_12_MONOMER_2910 or MetaCyc_GJDB_12_MONOMER_2911 or MetaCyc_GJDB_12_MONOMER_2912 or MetaCyc_GJDB_12_MONOMER_2913 or MetaCyc_GJDB_12_MONOMER_2914 or MetaCyc_GJDB_12_MONOMER_2915 or MetaCyc_GJDB_12_MONOMER_2916 or MetaCyc_GJDB_12_MONOMER_2917 or MetaCyc_GJDB_12_MONOMER_2918 or MetaCyc_GJDB_12_MONOMER_2919 or MetaCyc_GJDB_12_MONOMER_2920 or MetaCyc_GJDB_12_MONOMER_2921 or MetaCyc_GJDB_12_MONOMER_2922 or MetaCyc_GJDB_12_MONOMER_2923 or MetaCyc_GJDB_12_MONOMER_2924 or MetaCyc_GJDB_12_MONOMER_2925 or MetaCyc_GJDB_12_MONOMER_2926 or MetaCyc_GJDB_12_MONOMER_2927 or MetaCyc_GJDB_12_MONOMER_2928 or MetaCyc_GJDB_12_MONOMER_2929 or MetaCyc_GJDB_12_MONOMER_2930 or MetaCyc_GJDB_12_MONOMER_2931 or MetaCyc_GJDB_12_MONOMER_2932 or MetaCyc_GJDB_12_MONOMER_2933 or MetaCyc_GJDB_12_MONOMER_2934 or MetaCyc_GJDB_12_MONOMER_2935 or MetaCyc_GJDB_12_MONOMER_2936 or MetaCyc_GJDB_12_MONOMER_2937 or MetaCyc_GJDB_12_MONOMER_2938 or MetaCyc_GJDB_12_MONOMER_2939 or MetaCyc_GJDB_12_MONOMER_2940 or MetaCyc_GJDB_12_MONOMER_2941 or MetaCyc_GJDB_12_MONOMER_2942 or MetaCyc_GJDB_12_MONOMER_2943 or MetaCyc_GJDB_12_MONOMER_2944 or MetaCyc_GJDB_12_MONOMER_2945 or MetaCyc_GJDB_12_MONOMER_2946 or MetaCyc_GJDB_12_MONOMER_2947 or MetaCyc_GJDB_12_MONOMER_2948 or MetaCyc_GJDB_12_MONOMER_2949 or MetaCyc_GJDB_12_MONOMER_2950 or MetaCyc_GJDB_12_MONOMER_2951 or MetaCyc_GJDB_12_MONOMER_2952 or MetaCyc_GJDB_12_MONOMER_2953 or MetaCyc_GJDB_12_MONOMER_2954 or MetaCyc_GJDB_12_MONOMER_2955 or MetaCyc_GJDB_12_MONOMER_2956 or MetaCyc_GJDB_12_MONOMER_2957 or MetaCyc_GJDB_12_MONOMER_2958 or MetaCyc_GJDB_12_MONOMER_2959 or MetaCyc_GJDB_12_MONOMER_2960 or MetaCyc_GJDB_12_MONOMER_2961 or MetaCyc_GJDB_12_MONOMER_2962 or MetaCyc_GJDB_12_MONOMER_2963 or MetaCyc_GJDB_12_MONOMER_2964 or MetaCyc_GJDB_12_MONOMER_2965 or MetaCyc_GJDB_12_MONOMER_2966 or MetaCyc_GJDB_12_MONOMER_2967 or MetaCyc_GJDB_12_MONOMER_2968 or MetaCyc_GJDB_12_MONOMER_2969 or MetaCyc_GJDB_12_MONOMER_2970 or MetaCyc_GJDB_12_MONOMER_2971 or MetaCyc_GJDB_12_MONOMER_2972 or MetaCyc_GJDB_12_MONOMER_2973 or MetaCyc_GJDB_12_MONOMER_2974 or MetaCyc_GJDB_12_MONOMER_2975 or MetaCyc_GJDB_12_MONOMER_2976 or MetaCyc_GJDB_12_MONOMER_2977 or MetaCyc_GJDB_12_MONOMER_2978 or MetaCyc_GJDB_12_MONOMER_2979 or MetaCyc_GJDB_12_MONOMER_2980 or MetaCyc_GJDB_12_MONOMER_2981 or MetaCyc_GJDB_12_MONOMER_2982 or MetaCyc_GJDB_12_MONOMER_2983 or MetaCyc_GJDB_12_MONOMER_2984 or MetaCyc_GJDB_12_MONOMER_2985 or MetaCyc_GJDB_12_MONOMER_2986 or MetaCyc_GJDB_12_MONOMER_2987 or MetaCyc_GJDB_12_MONOMER_2988 or MetaCyc_GJDB_12_MONOMER_2989 or MetaCyc_GJDB_12_MONOMER_2990 or MetaCyc_GJDB_12_MONOMER_2991 or MetaCyc_GJDB_12_MONOMER_2992 or MetaCyc_GJDB_12_MONOMER_2993 or MetaCyc_GJDB_12_MONOMER_2994 or MetaCyc_GJDB_12_MONOMER_2995 or MetaCyc_GJDB_12_MONOMER_2996 or MetaCyc_GJDB_12_MONOMER_2997 or MetaCyc_GJDB_12_MONOMER_2998 or MetaCyc_GJDB_12_MONOMER_2999 or MetaCyc_GJDB_12_MONOMER_3000 or MetaCyc_GJDB_12_MONOMER_3001 or MetaCyc_GJDB_12_MONOMER_3002 or MetaCyc_GJDB_12_MONOMER_3003 or MetaCyc_GJDB_12_MONOMER_3004 or MetaCyc_GJDB_12_MONOMER_3005 or MetaCyc_GJDB_12_MONOMER_3006 or MetaCyc_GJDB_12_MONOMER_3007 or MetaCyc_GJDB_12_MONOMER_3008 or MetaCyc_GJDB_12_MONOMER_3009 or MetaCyc_GJDB_12_MONOMER_3010 or MetaCyc_GJDB_12_MONOMER_3011 or MetaCyc_GJDB_12_MONOMER_3012 or MetaCyc_GJDB_12_MONOMER_3013 or MetaCyc_GJDB_12_MONOMER_3014 or MetaCyc_GJDB_12_MONOMER_3015 or MetaCyc_GJDB_12_MONOMER_3016 or MetaCyc_GJDB_12_MONOMER_3017 or MetaCyc_GJDB_12_MONOMER_3018 or MetaCyc_GJDB_12_MONOMER_3019 or MetaCyc_GJDB_12_MONOMER_3020 or MetaCyc_GJDB_12_MONOMER_3021 or MetaCyc_GJDB_12_MONOMER_3022 or MetaCyc_GJDB_12_MONOMER_3023 or MetaCyc_GJDB_12_MONOMER_3024 or MetaCyc_GJDB_12_MONOMER_3025 or MetaCyc_GJDB_12_MONOMER_3026 or MetaCyc_GJDB_12_MONOMER_3027 or MetaCyc_GJDB_12_MONOMER_3028 or MetaCyc_GJDB_12_MONOMER_3029 or MetaCyc_GJDB_12_MONOMER_3030 or MetaCyc_GJDB_12_MONOMER_3031 or MetaCyc_GJDB_12_MONOMER_3032 or MetaCyc_GJDB_12_MONOMER_3033 or MetaCyc_GJDB_12_MONOMER_3034 or MetaCyc_GJDB_12_MONOMER_3035 or MetaCyc_GJDB_12_MONOMER_3036 or MetaCyc_GJDB_12_MONOMER_3037 or MetaCyc_GJDB_12_MONOMER_3038 or MetaCyc_GJDB_12_MONOMER_3039 or MetaCyc_GJDB_12_MONOMER_3040 or MetaCyc_GJDB_12_MONOMER_3041 or MetaCyc_GJDB_12_MONOMER_3042 or MetaCyc_GJDB_12_MONOMER_3043 or MetaCyc_GJDB_12_MONOMER_3044 or MetaCyc_GJDB_12_MONOMER_3045 or MetaCyc_GJDB_12_MONOMER_3046 or MetaCyc_GJDB_12_MONOMER_3047 or MetaCyc_GJDB_12_MONOMER_3048 or MetaCyc_GJDB_12_MONOMER_3049 or MetaCyc_GJDB_12_MONOMER_3050 or MetaCyc_GJDB_12_MONOMER_3051 or MetaCyc_GJDB_12_MONOMER_3052 or MetaCyc_GJDB_12_MONOMER_3053 or MetaCyc_GJDB_12_MONOMER_3054 or MetaCyc_GJDB_12_MONOMER_3055 or MetaCyc_GJDB_12_MONOMER_3056 or MetaCyc_GJDB_12_MONOMER_3057 or MetaCyc_GJDB_12_MONOMER_3058 or MetaCyc_GJDB_12_MONOMER_3059 or MetaCyc_GJDB_12_MONOMER_3060 or MetaCyc_GJDB_12_MONOMER_3061 or MetaCyc_GJDB_12_MONOMER_3062 or MetaCyc_GJDB_12_MONOMER_3063 or MetaCyc_GJDB_12_MONOMER_3064 or MetaCyc_GJDB_12_MONOMER_3065 or MetaCyc_GJDB_12_MONOMER_3066 or MetaCyc_GJDB_12_MONOMER_3067 or MetaCyc_GJDB_12_MONOMER_3068 or MetaCyc_GJDB_12_MONOMER_3069 or MetaCyc_GJDB_12_MONOMER_3070 or MetaCyc_GJDB_12_MONOMER_3071 or MetaCyc_GJDB_12_MONOMER_3072 or MetaCyc_GJDB_12_MONOMER_3073 or MetaCyc_GJDB_12_MONOMER_3074 or MetaCyc_GJDB_12_MONOMER_3075 or MetaCyc_GJDB_12_MONOMER_3076 or MetaCyc_GJDB_12_MONOMER_3077 or MetaCyc_GJDB_12_MONOMER_3078 or MetaCyc_GJDB_12_MONOMER_3079 or MetaCyc_GJDB_12_MONOMER_3080 or MetaCyc_GJDB_12_MONOMER_3081 or MetaCyc_GJDB_12_MONOMER_3082 or MetaCyc_GJDB_12_MONOMER_3083 or MetaCyc_GJDB_12_MONOMER_3084 or MetaCyc_GJDB_12_MONOMER_3085 or MetaCyc_GJDB_12_MONOMER_3086 or MetaCyc_GJDB_12_MONOMER_3087 or MetaCyc_GJDB_12_MONOMER_3088 or MetaCyc_GJDB_12_MONOMER_3089 or MetaCyc_GJDB_12_MONOMER_3090 or MetaCyc_GJDB_12_MONOMER_3091 or MetaCyc_GJDB_12_MONOMER_3092 or MetaCyc_GJDB_12_MONOMER_3093 or MetaCyc_GJDB_12_MONOMER_3094 or MetaCyc_GJDB_12_MONOMER_3095 or MetaCyc_GJDB_12_MONOMER_3096 or MetaCyc_GJDB_12_MONOMER_3097 or MetaCyc_GJDB_12_MONOMER_3098 or MetaCyc_GJDB_12_MONOMER_3099 or MetaCyc_GJDB_12_MONOMER_3100 or MetaCyc_GJDB_12_MONOMER_3101 or MetaCyc_GJDB_12_MONOMER_3102 or MetaCyc_GJDB_12_MONOMER_3103 or MetaCyc_GJDB_12_MONOMER_3104 or MetaCyc_GJDB_12_MONOMER_3105 or MetaCyc_GJDB_12_MONOMER_3106 or MetaCyc_GJDB_12_MONOMER_3107 or MetaCyc_GJDB_12_MONOMER_3108 or MetaCyc_GJDB_12_MONOMER_3109 or MetaCyc_GJDB_12_MONOMER_3110 or MetaCyc_GJDB_12_MONOMER_3111 or MetaCyc_GJDB_12_MONOMER_3112 or MetaCyc_GJDB_12_MONOMER_3113 or MetaCyc_GJDB_12_MONOMER_3114 or MetaCyc_GJDB_12_MONOMER_3115 or MetaCyc_GJDB_12_MONOMER_3116 or MetaCyc_GJDB_12_MONOMER_3117 or MetaCyc_GJDB_12_MONOMER_3118 or MetaCyc_GJDB_12_MONOMER_3119 or MetaCyc_GJDB_12_MONOMER_3120 or MetaCyc_GJDB_12_MONOMER_3121 or MetaCyc_GJDB_12_MONOMER_3122 or MetaCyc_GJDB_12_MONOMER_3123 or MetaCyc_GJDB_12_MONOMER_3124 or MetaCyc_GJDB_12_MONOMER_3125 or MetaCyc_GJDB_12_MONOMER_3126 or MetaCyc_GJDB_12_MONOMER_3127 or MetaCyc_GJDB_12_MONOMER_3128 or MetaCyc_GJDB_12_MONOMER_3129 or MetaCyc_GJDB_12_MONOMER_3130 or MetaCyc_GJDB_12_MONOMER_3131 or MetaCyc_GJDB_12_MONOMER_3132 or MetaCyc_GJDB_12_MONOMER_3133 or MetaCyc_GJDB_12_MONOMER_3134 or MetaCyc_GJDB_12_MONOMER_3135 or MetaCyc_GJDB_12_MONOMER_3136 or MetaCyc_GJDB_12_MONOMER_3137 or MetaCyc_GJDB_12_MONOMER_3138 or MetaCyc_GJDB_12_MONOMER_3139 or MetaCyc_GJDB_12_MONOMER_3140 or MetaCyc_GJDB_12_MONOMER_3141 or MetaCyc_GJDB_12_MONOMER_3142 or MetaCyc_GJDB_12_MONOMER_3143 or MetaCyc_GJDB_12_MONOMER_3144 or MetaCyc_GJDB_12_MONOMER_3145 or MetaCyc_GJDB_12_MONOMER_3146 or MetaCyc_GJDB_12_MONOMER_3147 or MetaCyc_GJDB_12_MONOMER_3148 or MetaCyc_GJDB_12_MONOMER_3149 or MetaCyc_GJDB_12_MONOMER_3150 or MetaCyc_GJDB_12_MONOMER_3151 or MetaCyc_GJDB_12_MONOMER_3152 or MetaCyc_GJDB_12_MONOMER_3153 or MetaCyc_GJDB_12_MONOMER_3154 or MetaCyc_GJDB_12_MONOMER_3155 or MetaCyc_GJDB_12_MONOMER_3156 or MetaCyc_GJDB_12_MONOMER_3157 or MetaCyc_GJDB_12_MONOMER_3158 or MetaCyc_GJDB_12_MONOMER_3159 or MetaCyc_GJDB_12_MONOMER_3160 or MetaCyc_GJDB_12_MONOMER_3161 or MetaCyc_GJDB_12_MONOMER_3162 or MetaCyc_GJDB_12_MONOMER_3163 or MetaCyc_GJDB_12_MONOMER_3164 or MetaCyc_GJDB_12_MONOMER_3165 or MetaCyc_GJDB_12_MONOMER_3166 or MetaCyc_GJDB_12_MONOMER_3167 or MetaCyc_GJDB_12_MONOMER_3168 or MetaCyc_GJDB_12_MONOMER_3169 or MetaCyc_GJDB_12_MONOMER_3170 or MetaCyc_GJDB_12_MONOMER_3171 or MetaCyc_GJDB_12_MONOMER_3172 or MetaCyc_GJDB_12_MONOMER_3173 or MetaCyc_GJDB_12_MONOMER_3174 or MetaCyc_GJDB_12_MONOMER_3175 or MetaCyc_GJDB_12_MONOMER_3176 or MetaCyc_GJDB_12_MONOMER_3177 or MetaCyc_GJDB_12_MONOMER_3178 or MetaCyc_GJDB_12_MONOMER_3179 or MetaCyc_GJDB_12_MONOMER_3180 or MetaCyc_GJDB_12_MONOMER_3181 or MetaCyc_GJDB_12_MONOMER_3182 or MetaCyc_GJDB_12_MONOMER_3183 or MetaCyc_GJDB_12_MONOMER_3184 or MetaCyc_GJDB_12_MONOMER_3185 or MetaCyc_GJDB_12_MONOMER_3186 or MetaCyc_GJDB_12_MONOMER_3187 or MetaCyc_GJDB_12_MONOMER_3188 or MetaCyc_GJDB_12_MONOMER_3189 or MetaCyc_GJDB_12_MONOMER_3190 or MetaCyc_GJDB_12_MONOMER_3191 or MetaCyc_GJDB_12_MONOMER_3192 or MetaCyc_GJDB_12_MONOMER_3193 or MetaCyc_GJDB_12_MONOMER_3194 or MetaCyc_GJDB_12_MONOMER_3195 or MetaCyc_GJDB_12_MONOMER_3196 or MetaCyc_GJDB_12_MONOMER_3197 or MetaCyc_GJDB_12_MONOMER_3198 or MetaCyc_GJDB_12_MONOMER_3199 or MetaCyc_GJDB_12_MONOMER_3200 or MetaCyc_GJDB_12_MONOMER_3201 or MetaCyc_GJDB_12_MONOMER_3202 or MetaCyc_GJDB_12_MONOMER_3203 or MetaCyc_GJDB_12_MONOMER_3204 or MetaCyc_GJDB_12_MONOMER_3205 or MetaCyc_GJDB_12_MONOMER_3206 or MetaCyc_GJDB_12_MONOMER_3207 or MetaCyc_GJDB_12_MONOMER_3208 or MetaCyc_GJDB_12_MONOMER_3209 or MetaCyc_GJDB_12_MONOMER_3210 or MetaCyc_GJDB_12_MONOMER_3211 or MetaCyc_GJDB_12_MONOMER_3212 or MetaCyc_GJDB_12_MONOMER_3213 or MetaCyc_GJDB_12_MONOMER_3214 or MetaCyc_GJDB_12_MONOMER_3215 or MetaCyc_GJDB_12_MONOMER_3216 or MetaCyc_GJDB_12_MONOMER_3217 or MetaCyc_GJDB_12_MONOMER_3218 or MetaCyc_GJDB_12_MONOMER_3219 or MetaCyc_GJDB_12_MONOMER_3220 or MetaCyc_GJDB_12_MONOMER_3221 or MetaCyc_GJDB_12_MONOMER_3222 or MetaCyc_GJDB_12_MONOMER_3223 or MetaCyc_GJDB_12_MONOMER_3224 or MetaCyc_GJDB_12_MONOMER_3225 or MetaCyc_GJDB_12_MONOMER_3226 or MetaCyc_GJDB_12_MONOMER_3227 or MetaCyc_GJDB_12_MONOMER_3228 or MetaCyc_GJDB_12_MONOMER_3229 or MetaCyc_GJDB_12_MONOMER_3230 or MetaCyc_GJDB_12_MONOMER_3231 or MetaCyc_GJDB_12_MONOMER_3232 or MetaCyc_GJDB_12_MONOMER_3233 or MetaCyc_GJDB_12_MONOMER_3234 or MetaCyc_GJDB_12_MONOMER_3235 or MetaCyc_GJDB_12_MONOMER_3236 or MetaCyc_GJDB_12_MONOMER_3237 or MetaCyc_GJDB_12_MONOMER_3238 or MetaCyc_GJDB_12_MONOMER_3239 or MetaCyc_GJDB_12_MONOMER_3240

Subsystem: Aminoacyl-tRNA biosynthesis